One subsystem of Path2Models BMID000000141951, a genome-scale metabolic model of Lactobacillus plantarum (strain ATCC BAA-793 / NCIMB 8826 / WCFS1): 22 reactions and 25 genes.
The model assigns no subsystems; reactions are grouped by the KEGG pathway of their KEGG reaction, so a group may be only a fragment of its pathway. Arrows are two-way because the pipeline did not curate directions.

reaction | equation | compartment | EC | gene rule | PMID
D-fructose-1,6-bisphosphate D-glyceraldehyde-3-phosphate-lyase (glycerone-phosphate-forming) | D-fructofuranose 1,6-bisphosphate(4-) ⇌ D-glyceraldehyde 3-phosphate + glycerone phosphate | intracellular | 4.1.2.13 | lp_0330 | -
2-deoxy-D-ribose-5-phosphate acetaldehyde-lyase (D-glyceraldehyde-3-phosphate-forming) | D-glyceraldehyde 3-phosphate + acetaldehyde ⇌ 2-deoxy-D-ribofuranose 5-phosphate(2-) | intracellular | 4.1.2.4 | lp_0497 | -
R02750 | H(+) + 2-deoxy-D-ribofuranose 5-phosphate(2-) + ADP ⇌ ATP + Deoxyribose | intracellular | 2.7.1.15 | lp_0500 or lp_2251 or lp_3660 | -
Sedoheptulose-7-phosphate:D-glyceraldehyde-3-phosphate glycolaldehyde transferase | sedoheptulose 7-phosphate(2-) + D-glyceraldehyde 3-phosphate ⇌ D-xylulose 5-phosphate(2-) + D-ribose 5-phosphate | intracellular | 2.2.1.1 | lp_1083 or lp_3135 or lp_3538 | -
ATP:D-ribose-5-phosphate diphosphotransferase | H(+) + AMP + 5-phosphoribosyl diphosphate ⇌ ATP + D-ribose 5-phosphate | intracellular | 2.7.6.1 | lp_0471 or lp_2166 | -
ATP:D-ribose 5-phosphotransferase | H(+) + ADP + D-ribose 5-phosphate ⇌ ATP + beta-D-ribose | intracellular | 2.7.1.15 | lp_0500 or lp_2251 or lp_3660 | -
D-ribose-5-phosphate aldose-ketose-isomerase | D-ribulose 5-phosphate(2-) ⇌ D-ribose 5-phosphate | intracellular | 5.3.1.20, 5.3.1.6 | lp_0354 or lp_0602 | -
D-Ribose 1,5-phosphomutase | alpha-D-ribose 1-phosphate(2-) ⇌ D-ribose 5-phosphate | intracellular | 5.4.2.2, 5.4.2.7 | lp_0764 | -
D-Ribulose-5-phosphate 3-epimerase | D-xylulose 5-phosphate(2-) ⇌ D-ribulose 5-phosphate(2-) | intracellular | 5.1.3.1 | lp_1621 | -
6-phospho-D-gluconate:NADP+ 2-oxidoreductase (decarboxylating) | CO(2) + D-ribulose 5-phosphate(2-) + NADPH ⇌ 6-phosphonatooxy-D-gluconate + NADP(+) | intracellular | 1.1.1.-, 1.1.1.44 | lp_1251 or lp_1541 | -
6-Phospho-D-glucono-1,5-lactone lactonohydrolase | H2O + 6-O-phosphono-D-glucono-1,5-lactone ⇌ H(+) + 6-phosphonatooxy-D-gluconate | intracellular | 3.1.1.31 | lp_2219 | -
ATP:D-Gluconate 6-phosphotransferase | H(+) + 6-phosphonatooxy-D-gluconate + ADP ⇌ ATP + D-gluconate | intracellular | 2.7.1.12 | lp_1250 | -
D-glucose-6-phosphate:NADP+ 1-oxidoreductase | H(+) + 6-O-phosphono-D-glucono-1,5-lactone + NADPH ⇌ NADP(+) + beta-D-glucose 6-phosphate(2-) | intracellular | 1.1.1.49 | lp_2681 | -
alpha-D-Glucose 6-phosphate ketol-isomerase | alpha-D-glucose 6-phosphate(2-) ⇌ beta-D-glucose 6-phosphate(2-) | intracellular | 5.1.3.15, 5.3.1.9 | lp_2502 | -
D-Fructose 6-phosphate:D-glyceraldehyde-3-phosphate glycolaldehyde transferase | D-xylulose 5-phosphate(2-) + D-erythrose 4-phosphate(2-) ⇌ D-glyceraldehyde 3-phosphate + beta-D-fructofuranose 6-phosphate(2-) | intracellular | 2.2.1.1 | lp_1083 or lp_3135 or lp_3538 | -
sedoheptulose-7-phosphate:D-glyceraldehyde-3-phosphate glyceronetransferase | D-erythrose 4-phosphate(2-) + beta-D-fructofuranose 6-phosphate(2-) ⇌ sedoheptulose 7-phosphate(2-) + D-glyceraldehyde 3-phosphate | intracellular | 2.2.1.2 | lp_3539 | -
D-Xylulose 5-phosphate D-glyceraldehyde-3-phosphate-lyase (adding phosphate; acetyl-phosphate-forming) | H2O + acetyl phosphate(2-) + D-glyceraldehyde 3-phosphate ⇌ D-xylulose 5-phosphate(2-) + phosphate | intracellular | 4.1.2.22, 4.1.2.9 | lp_2659 or lp_3551 | -
ATP:D-fructose-6-phosphate 1-phosphotransferase | H(+) + D-fructofuranose 1,6-bisphosphate(4-) + ADP ⇌ ATP + beta-D-fructofuranose 6-phosphate(2-) | intracellular | 2.7.1.11 | lp_1898 | -
alpha-D-Glucose 6-phosphate ketol-isomerase | beta-D-fructofuranose 6-phosphate(2-) ⇌ alpha-D-glucose 6-phosphate(2-) | intracellular | 5.3.1.9 | lp_2502 | -
D-Fructose-1,6-bisphosphate 1-phosphohydrolase | H2O + D-fructofuranose 1,6-bisphosphate(4-) ⇌ beta-D-fructofuranose 6-phosphate(2-) + phosphate | intracellular | 3.1.3.11 | lp_1898 | -
ADP:D-fructose-6-phosphate 1-phosphotransferase | H(+) + AMP + D-fructofuranose 1,6-bisphosphate(4-) ⇌ ADP + beta-D-fructofuranose 6-phosphate(2-) | intracellular | 2.7.1.146 | lp_1898 | -
ATP:2-dehydro-3-deoxy-D-gluconate 6-phosphotransferase | H(+) + 2-dehydro-3-deoxy-6-phosphonato-D-gluconate(3-) + ADP ⇌ ATP + 2-dehydro-3-deoxy-D-gluconate | intracellular | 2.7.1.45 | lp_0253 | -

Subsystem: Pentose phosphate pathway